R_intestinalis_L182 (cumbof/muODE): streptorubin B biosynthesis
Organism: an organism or community that the file does not name
77 reactions and 4 genes.

1. Dodecanoyl-[acyl-carrier protein]:malonyl-CoA C-acyltransferase(decarboxylating, oxoacyl- and enoyl-reducing) (rxn05324_c0), EC 1.3.1.9
   H+ + NADH + (2E)-Dodecenoyl-[acp] -> NAD + Dodecanoyl-ACP  (cytosol)
   Genes: LR027880_1_310

2. dodecanoyl-[acyl-carrier-protein]:malonyl-[acyl-carrier-protein] C-acyltransferase (decarboxylating) (rxn05345_c0), EC 2.3.1.179, 2.3.1.41
   H+ + Dodecanoyl-ACP + Malonyl-acyl-carrierprotein- -> CO2 + 3-oxotetradecanoyl-acp + ACP  (cytosol)
   Genes: LR027880_1_312 or LR027880_1_313 or LR027880_1_316

3. (3R)-3-Hydroxytetradecanoyl-[acyl-carrier-protein]:NADP+ oxidoreductase (rxn05342_c0), EC 1.1.1.100
   NADP + HMA <-> H+ + NADPH + 3-oxotetradecanoyl-acp  (cytosol)
   Genes: LR027880_1_312

4. acetyl-CoA:[acyl-carrier-protein] S-acetyltransferase (rxn05349_c0), EC 2.3.1.180
   Acetyl-CoA + ACP <-> CoA + Acetyl-ACP  (cytosol)
   Genes: LR027880_1_312 or LR027880_1_316

5. Acyl-[acyl-carrier-protein]:malonyl-[acyl-carrier-protein] C-acyltransferase (decarboxylating) (rxn05347_c0), EC 2.3.1.179, 2.3.1.41
   H+ + Malonyl-acyl-carrierprotein- + Acetyl-ACP -> CO2 + Acetoacetyl-ACP + ACP  (cytosol)
   Genes: LR027880_1_312 or LR027880_1_313 or LR027880_1_316

6. (3R)-3-Hydroxybutanoyl-[acyl-carrier protein]:NADP+ oxidoreductase (rxn05339_c0), EC 1.1.1.100
   NADP + (R)-3-Hydroxybutanoyl-[acyl-carrier protein] <-> H+ + NADPH + Acetoacetyl-ACP  (cytosol)
   Genes: LR027880_1_312

7. (3R)-3-Hydroxybutanoyl-[acyl-carrier-protein] hydro-lyase (rxn05329_c0), EC 4.2.1.59
   (R)-3-Hydroxybutanoyl-[acyl-carrier protein] -> H2O + But-2-enoyl-[acyl-carrier protein]  (cytosol)

8. Butyryl-[acyl-carrier protein]:malonyl-CoA C-acyltransferase(decarboxylating, oxoacyl- and enoyl-reducing) (rxn05322_c0), EC 1.3.1.9
   H+ + NADH + But-2-enoyl-[acyl-carrier protein] -> NAD + Butyryl-ACP  (cytosol)
   Genes: LR027880_1_310

9. butyryl-[acyl-carrier protein]:malonyl-[acyl-carrier-protein] C-acyltransferase (decarboxylating) (rxn05346_c0), EC 2.3.1.179, 2.3.1.41
   H+ + Butyryl-ACP + Malonyl-acyl-carrierprotein- -> CO2 + 3-Oxohexanoyl-[acp] + ACP  (cytosol)
   Genes: LR027880_1_312 or LR027880_1_313 or LR027880_1_316

10. (3R)-3-Hydroxyhexanoyl-[acyl-carrier-protein]:NADP+ oxidoreductase (rxn05337_c0), EC 1.1.1.100
   NADP + D-3-Hydroxyhexanoyl-[acp] <-> H+ + NADPH + 3-Oxohexanoyl-[acp]  (cytosol)
   Genes: LR027880_1_312

11. 3-hydroxyacyl-[acyl-carrier-protein] dehydratase (n-C4:0) (rxn07981_c0), EC 4.2.1.59
   (R)-3-Hydroxyacyl-[acyl-carrier protein] <-> H2O + But-2-enoyl-[acyl-carrier protein]  (cytosol)

12. (3R)-3-Hydroxybutanoyl-[acyl-carrier-protein] hydro-lyase (rxn05330_c0), EC 2.3.1.85, 2.3.1.86
   D-3-Hydroxyhexanoyl-[acp] <-> H2O + (2E)-Hexenoyl-[acp]  (cytosol)
   Genes: LR027880_1_312

13. Hexanoyl-[acyl-carrier protein]:malonyl-CoA C-acyltransferase(decarboxylating, oxoacyl- and enoyl-reducing) (rxn05326_c0), EC 1.3.1.9
   H+ + NADH + (2E)-Hexenoyl-[acp] -> NAD + Hexanoyl-ACP  (cytosol)
   Genes: LR027880_1_310

14. hexanoyl-[acyl-carrier protein]:malonyl-[acyl-carrier-protein] C-acyltransferase (decarboxylating) (rxn05350_c0), EC 2.3.1.179, 2.3.1.41
   H+ + Hexanoyl-ACP + Malonyl-acyl-carrierprotein- -> CO2 + 3-oxooctanoyl-acp + ACP  (cytosol)
   Genes: LR027880_1_312 or LR027880_1_313 or LR027880_1_316

15. (3R)-3-Hydroxyoctanoyl-[acyl-carrier-protein]:NADP+ oxidoreductase (rxn05341_c0), EC 1.1.1.100
   NADP + (R)-3-Hydroxyoctanoyl-[acyl-carrier protein] <-> H+ + NADPH + 3-oxooctanoyl-acp  (cytosol)
   Genes: LR027880_1_312

16. (3R)-3-Hydroxypalmitoyl-[acyl-carrier-protein] hydro-lyase (rxn05332_c0), EC 2.3.1.85, 2.3.1.86
   R-3-hydroxypalmitoyl-acyl-carrierprotein- <-> H2O + (2E)-Hexadecenoyl-[acp]  (cytosol)
   Genes: LR027880_1_312

17. Hexadecanoyl-[acyl-carrier protein]:malonyl-CoA C-acyltransferase(decarboxylating, oxoacyl- and enoyl-reducing) (rxn05328_c0), EC 1.3.1.9
   H+ + NADH + (2E)-Hexadecenoyl-[acp] -> NAD + hexadecanoyl-acp  (cytosol)
   Genes: LR027880_1_310

18. trans hexadecenoyl-[acp] reductase (rxn08392_c0), EC 1.3.1.9
   H+ + NADH + (2E)-Hexadecenoyl-[acp] -> NAD + Palmitoyl-ACP  (cytosol)
   Genes: LR027880_1_310

19. 3-oxoacyl-[acyl-carrier-protein] synthase (n-C18:0) (rxn08001_c0), EC 2.3.1.179, 2.3.1.41
   H+ + Malonyl-acyl-carrierprotein- + Palmitoyl-ACP -> CO2 + ACP + 3-Oxooctadecanoyl-[acyl-carrier protein]  (cytosol)
   Genes: LR027880_1_313

20. 3-oxoacyl-[acyl-carrier-protein] reductase (n-C18:0) (rxn07992_c0), EC 1.1.1.100
   H+ + NADPH + 3-Oxooctadecanoyl-[acyl-carrier protein] <-> NADP + R-3-Hydroxyoctadecanoyl-acyl-carrierprotein-  (cytosol)
   Genes: LR027880_1_312

21. 3-hydroxyacyl-[acyl-carrier-protein] dehydratase (n-C18:0) (rxn07979_c0), EC 4.2.1.59
   R-3-Hydroxyoctadecanoyl-acyl-carrierprotein- -> H2O + trans-octadec-2-enoyl-[acyl-carrier protein]  (cytosol)

22. (3R)-3-Hydroxybutanoyl-[acyl-carrier-protein] hydro-lyase (rxn05334_c0), EC 2.3.1.85, 2.3.1.86
   (R)-3-Hydroxyoctanoyl-[acyl-carrier protein] -> H2O + (2E)-Octenoyl-[acp]  (cytosol)
   Genes: LR027880_1_312

23. Octanoyl-[acyl-carrier protein]:malonyl-CoA C-acyltransferase(decarboxylating, oxoacyl- and enoyl-reducing) (rxn05325_c0), EC 1.3.1.9
   H+ + NADH + (2E)-Octenoyl-[acp] -> NAD + Octanoyl-ACP  (cytosol)
   Genes: LR027880_1_310

24. Octanoyl-[acyl-carrier protein]:malonyl-[acyl-carrier-protein] C-acyltransferase (decarboxylating) (rxn05343_c0), EC 2.3.1.179, 2.3.1.41
   H+ + Octanoyl-ACP + Malonyl-acyl-carrierprotein- -> CO2 + 3-oxodecanoyl-acp + ACP  (cytosol)
   Genes: LR027880_1_312 or LR027880_1_313 or LR027880_1_316

25. (3R)-3-Hydroxydecanoyl-[acyl-carrier-protein]:NADP+ oxidoreductase (rxn05338_c0), EC 1.1.1.100
   H+ + NADPH + 3-oxodecanoyl-acp -> NADP + (R)-3-Hydroxydecanoyl-[acyl-carrier protein]  (cytosol)
   Genes: LR027880_1_312

26. (3R)-3-Hydroxybutanoyl-[acyl-carrier-protein] hydro-lyase (rxn05333_c0), EC 2.3.1.85, 2.3.1.86
   (R)-3-Hydroxydecanoyl-[acyl-carrier protein] <-> H2O + (2E)-Decenoyl-[acp]  (cytosol)
   Genes: LR027880_1_312

27. Decanoyl-[acyl-carrier protein]:malonyl-CoA C-acyltransferase(decarboxylating, oxoacyl- and enoyl-reducing) (rxn05327_c0), EC 1.3.1.9
   H+ + NADH + (2E)-Decenoyl-[acp] -> NAD + Decanoyl-ACP  (cytosol)
   Genes: LR027880_1_310

28. Decanoyl-[acyl-carrier protein]:malonyl-[acyl-carrier-protein] C-acyltransferase (decarboxylating) (rxn05348_c0), EC 2.3.1.179, 2.3.1.41
   H+ + Decanoyl-ACP + Malonyl-acyl-carrierprotein- -> CO2 + 3-oxododecanoyl-acp + ACP  (cytosol)
   Genes: LR027880_1_312 or LR027880_1_313 or LR027880_1_316

29. (3R)-3-Hydroxydodecanoyl-[acyl-carrier-protein]:NADP+ oxidoreductase (rxn05340_c0), EC 1.1.1.100
   NADP + D-3-Hydroxydodecanoyl-[acp] <-> H+ + NADPH + 3-oxododecanoyl-acp  (cytosol)
   Genes: LR027880_1_312

30. (3R)-3-Hydroxypalmitoyl-[acyl-carrier-protein] hydro-lyase (rxn05335_c0), EC 2.3.1.85, 2.3.1.86
   HMA <-> H2O + (2E)-Tetradecenoyl-[acp]  (cytosol)
   Genes: LR027880_1_312

31. Tetradecanoyl-[acyl-carrier protein]:malonyl-CoA C-acyltransferase(decarboxylating, oxoacyl- and enoyl-reducing) (rxn05323_c0), EC 1.3.1.9
   H+ + NADH + (2E)-Tetradecenoyl-[acp] -> NAD + Myristoyl-ACP  (cytosol)
   Genes: LR027880_1_310

32. Tetradecanoyl-[acyl-carrier protein]:malonyl-[acyl-carrier-protein] C-acyltransferase (decarboxylating) (rxn05344_c0), EC 2.3.1.179, 2.3.1.41
   H+ + Myristoyl-ACP + Malonyl-acyl-carrierprotein- -> CO2 + 3-oxohexadecanoyl-acp + ACP  (cytosol)
   Genes: LR027880_1_312 or LR027880_1_313 or LR027880_1_316

33. (3R)-3-Hydroxypalmitoyl-[acyl-carrier-protein]:NADP+ oxidoreductase (rxn05336_c0), EC 1.1.1.100
   NADP + R-3-hydroxypalmitoyl-acyl-carrierprotein- <-> H+ + NADPH + 3-oxohexadecanoyl-acp  (cytosol)
   Genes: LR027880_1_312

34. 4-methyl-3-oxo-hexanoyl-ACP:NADP+ oxidoreductase (rxn05360_c0), EC 1.1.1.100
   H+ + NADPH + 4-methyl-3-oxo-hexanoyl-ACP <-> NADP + 4-methyl-3-hydroxy-hexanoyl-ACP  (cytosol)
   Genes: LR027880_1_312

35. 6-methyl-3-oxo-octanoyl-ACP:NADP+ oxidoreductase (rxn05364_c0), EC 1.1.1.100
   H+ + NADPH + 6-methyl-3-oxo-octanoyl-ACP <-> NADP + 6-methyl-3-hydroxy-octanoyl-ACP  (cytosol)
   Genes: LR027880_1_312

36. 8-methyl-3-oxo-decanoyl-ACP:NADP+ oxidoreductase (rxn05368_c0), EC 1.1.1.100
   H+ + NADPH + 8-methyl-3-oxo-decanoyl-ACP <-> NADP + 8-methyl-3-hydroxy-decanoyl-ACP  (cytosol)
   Genes: LR027880_1_312

37. 10-methyl-3-oxo-dodecanoyl-ACP:NADP+ oxidoreductase (rxn05372_c0), EC 1.1.1.100
   H+ + NADPH + 10-methyl-3-oxo-dodecanoyl-ACP <-> NADP + 10-methyl-3-hydroxy-dodecanoyl-ACP  (cytosol)
   Genes: LR027880_1_312

38. 12-methyl-3-oxo-tetra-decanoyl-ACP:NADP+ oxidoreductase (rxn05376_c0), EC 1.1.1.100
   H+ + NADPH + 12-methyl-3-oxo-tetra-decanoyl-ACP <-> NADP + 12-methyl-3-hydroxy-tetra-decanoyl-ACP  (cytosol)
   Genes: LR027880_1_312

39. 14-methyl-3-oxo-hexa-decanoyl-ACP:NADP+ oxidoreductase (rxn05380_c0), EC 1.1.1.100
   H+ + NADPH + 14-methyl-3-oxo-hexa-decanoyl-ACP <-> NADP + 14-methyl-3-hydroxy-hexa-decanoyl-ACP  (cytosol)
   Genes: LR027880_1_312

40. 5-methyl-3-oxo-hexanoyl-ACP:NADP+ oxidoreductase (rxn05385_c0), EC 1.1.1.100
   H+ + NADPH + 5-methyl-3-oxo-hexanoyl-ACP <-> NADP + 5-methyl-3-hydroxy-hexanoyl-ACP  (cytosol)
   Genes: LR027880_1_312

41. 7-methyl-3-oxo-octanoyl-ACP:NADP+ oxidoreductase (rxn05389_c0), EC 1.1.1.100
   H+ + NADPH + 7-methyl-3-oxo-octanoyl-ACP <-> NADP + 7-methyl-3-hydroxy-octanoyl-ACP  (cytosol)
   Genes: LR027880_1_312

42. 9-methyl-3-oxo-decanoyl-ACP:NADP+ oxidoreductase (rxn05393_c0), EC 1.1.1.100
   H+ + NADPH + 9-methyl-3-oxo-decanoyl-ACP <-> NADP + 9-methyl-3-hydroxy-decanoyl-ACP  (cytosol)
   Genes: LR027880_1_312

43. 11-methyl-3-oxo-dodecanoyl-ACP:NADP+ oxidoreductase (rxn05397_c0), EC 1.1.1.100
   H+ + NADPH + 11-methyl-3-oxo-dodecanoyl-ACP <-> NADP + 11-methyl-3-hydroxy-dodecanoyl-ACP  (cytosol)
   Genes: LR027880_1_312

44. 13-methyl-3-oxo-tetra-decanoyl-ACP:NADP+ oxidoreductase (rxn05401_c0), EC 1.1.1.100
   H+ + NADPH + 13-methyl-3-oxo-tetra-decanoyl-ACP <-> NADP + 13-methyl-3-hydroxy-tetra-decanoyl-ACP  (cytosol)
   Genes: LR027880_1_312

45. 15-methyl-3-oxo-hexa-decanoyl-ACP:NADP+ oxidoreductase (rxn05405_c0), EC 1.1.1.100
   H+ + NADPH + 15-methyl-3-oxo-hexa-decanoyl-ACP <-> NADP + 15-methyl-3-hydroxy-hexa-decanoyl-ACP  (cytosol)
   Genes: LR027880_1_312

46. 4-methyl-3-oxo-pentanoyl-ACP:NADP+ oxidoreductase (rxn05410_c0), EC 1.1.1.100
   H+ + NADPH + 4-methyl-3-oxo-pentanoyl-ACP <-> NADP + 4-methyl-3-hydroxy-pentanoyl-ACP  (cytosol)
   Genes: LR027880_1_312

47. 6-methyl-3-oxo-heptanoyl-ACP:NADP+ oxidoreductase (rxn05414_c0), EC 1.1.1.100
   H+ + NADPH + 6-methyl-3-oxo-heptanoyl-ACP <-> NADP + 6-methyl-3-hydroxy-heptanoyl-ACP  (cytosol)
   Genes: LR027880_1_312

48. 8-methyl-3-oxo-nonanoyl-ACP:NADP+ oxidoreductase (rxn05418_c0), EC 1.1.1.100
   H+ + NADPH + 8-methyl-3-oxo-nonanoyl-ACP <-> NADP + 8-methyl-3-hydroxy-nonanoyl-ACP  (cytosol)
   Genes: LR027880_1_312

49. 10-methyl-3-oxo-undecanoyl-ACP:NADP+ oxidoreductase (rxn05422_c0), EC 1.1.1.100
   H+ + NADPH + 10-methyl-3-oxo-undecanoyl-ACP <-> NADP + 10-methyl-3-hydroxy-undecanoyl-ACP  (cytosol)
   Genes: LR027880_1_312

50. 12-methyl-3-oxo-tridecanoyl-ACP:NADP+ oxidoreductase (rxn05426_c0), EC 1.1.1.100
   H+ + NADPH + 12-methyl-3-oxo-tridecanoyl-ACP <-> NADP + 12-methyl-3-hydroxy-tridecanoyl-ACP  (cytosol)
   Genes: LR027880_1_312

51. 14-methyl-3-oxo-pentadecanoyl-ACP:NADP+ oxidoreductase (rxn05430_c0), EC 1.1.1.100
   H+ + NADPH + 14-methyl-3-oxo-pentadecanoyl-ACP <-> NADP + 14-methyl-3-hydroxy-pentadecanoyl-ACP  (cytosol)
   Genes: LR027880_1_312

52. 3-Hydroxyoctodecanoyl-ACP:NADP+ oxidoreductase (rxn05461_c0), EC 1.1.1.100
   H+ + NADPH + 3-Oxooctodecanoyl-ACP <-> NADP + 3-Hydroxyoctodecanoyl-ACP  (cytosol)
   Genes: LR027880_1_312

53. acyl-[acyl-carrier-protein]:NAD+ oxidoreductase (rxn05994_c0), EC 1.3.1.9
   H+ + NADH + trans-2,3-Dehydroacyl-[acyl-carrier protein] -> NAD + Acyl-[acyl-carrier protein]  (cytosol)
   Genes: LR027880_1_310

54. (3R)-3-Hydroxypalmitoyl-[acyl-carrier protein] hydro-lyase (rxn06698_c0), EC 4.2.1.59
   R-3-hydroxypalmitoyl-acyl-carrierprotein- <-> H2O + 2-Hexadecenoyl-[acyl-carrier protein]  (cytosol)

55. rxn07579 (rxn07579_c0), EC 1.3.1.9
   H+ + NADH + (2E)-Octadecenoyl-[acp] -> NAD + Stearoyl-[acyl-carrier protein]  (cytosol)
   Genes: LR027880_1_310

56. 3-oxoacyl-[acyl-carrier-protein] synthase (n-C12:1) (rxn07997_c0), EC 2.3.1.179, 2.3.1.41
   H+ + Malonyl-acyl-carrierprotein- + cis-dec-3-enoyl-[acyl-carrier protein] -> CO2 + ACP + 3-oxo-cis-dodec-5-enoyl-[acyl-carrier protein]  (cytosol)
   Genes: LR027880_1_313

57. 3-oxoacyl-[acyl-carrier-protein] reductase (n-C12:1) (rxn07987_c0), EC 1.1.1.100
   H+ + NADPH + 3-oxo-cis-dodec-5-enoyl-[acyl-carrier protein] <-> NADP + (R)-3-hydroxy-cis-dodec-5-enoyl-[acyl-carrier protein]  (cytosol)
   Genes: LR027880_1_312

58. 3-hydroxyacyl-[acyl-carrier-protein] dehydratase (n-C12:1) (rxn07976_c0), EC 4.2.1.59
   (R)-3-hydroxy-cis-dodec-5-enoyl-[acyl-carrier protein] -> H2O + trans-3-cis-5-dodecenoyl-[acyl-carrier protein]  (cytosol)

59. enoyl-[acyl-carrier-protein] reductase (NADH) (n-C12:1) (rxn08386_c0), EC 1.3.1.9
   H+ + NADH + trans-3-cis-5-dodecenoyl-[acyl-carrier protein] <-> NAD + cis-dodec-5-enoyl-[acyl-carrier protein]  (cytosol)
   Genes: LR027880_1_310

60. 3-oxoacyl-[acyl-carrier-protein] synthase (n-C14:1) (rxn07998_c0), EC 2.3.1.179, 2.3.1.41
   H+ + Malonyl-acyl-carrierprotein- + cis-dodec-5-enoyl-[acyl-carrier protein] -> CO2 + ACP + 3-oxo-cis-myristol-7-eoyl-[acyl-carrier protein]  (cytosol)
   Genes: LR027880_1_313

61. 3-oxoacyl-[acyl-carrier-protein] reductase (n-C14:1) (rxn07989_c0), EC 1.1.1.100
   H+ + NADPH + 3-oxo-cis-myristol-7-eoyl-[acyl-carrier protein] <-> NADP + (R)-3-hydroxy-cis-myristol-7-eoyl-[acyl-carrier protein]  (cytosol)
   Genes: LR027880_1_312

62. 3-hydroxyacyl-[acyl-carrier-protein] dehydratase (n-C14:1) (rxn07977_c0), EC 4.2.1.59
   (R)-3-hydroxy-cis-myristol-7-eoyl-[acyl-carrier protein] -> H2O + trans-3-cis-7-myristoleoyl-[acyl-carrier protein]  (cytosol)

63. enoyl-[acyl-carrier-protein] reductase (NADH) (n-C14:1) (rxn08390_c0), EC 1.3.1.9
   H+ + NADH + trans-3-cis-7-myristoleoyl-[acyl-carrier protein] <-> NAD + Tetradecenoyl-ACP  (cytosol)
   Genes: LR027880_1_310

64. 3-oxoacyl-[acyl-carrier-protein] synthase (n-C16:1) (rxn08000_c0), EC 2.3.1.179, 2.3.1.41
   H+ + Malonyl-acyl-carrierprotein- + Tetradecenoyl-ACP -> CO2 + ACP + 3-oxo-cis-palm-9-eoyl-[acyl-carrier protein]  (cytosol)
   Genes: LR027880_1_313

65. 3-oxoacyl-[acyl-carrier-protein] reductase (n-C16:1) (rxn07991_c0), EC 1.1.1.100
   H+ + NADPH + 3-oxo-cis-palm-9-eoyl-[acyl-carrier protein] <-> NADP + (R)-3-hydroxy-cis-palm-9-eoyl-[acyl-carrier protein]  (cytosol)
   Genes: LR027880_1_312

66. 3-hydroxyacyl-[acyl-carrier-protein] dehydratase (n-C16:1) (rxn07978_c0), EC 4.2.1.59
   (R)-3-hydroxy-cis-palm-9-eoyl-[acyl-carrier protein] -> H2O + trans-3-cis-9-palmitoleoyl-[acyl-carrier protein]  (cytosol)

67. enoyl-[acyl-carrier-protein] reductase (NADH) (n-C16:1) (rxn08394_c0), EC 1.3.1.9
   H+ + NADH + trans-3-cis-9-palmitoleoyl-[acyl-carrier protein] <-> NAD + Hexadecenoyl-ACP  (cytosol)
   Genes: LR027880_1_310

68. 3-oxoacyl-[acyl-carrier-protein] synthase (n-C18:1) (rxn08002_c0), EC 2.3.1.179, 2.3.1.41
   H+ + Malonyl-acyl-carrierprotein- + Hexadecenoyl-ACP -> CO2 + ACP + 3-oxo-cis-vacc-11-enoyl-[acyl-carrier protein]  (cytosol)
   Genes: LR027880_1_313

69. 3-oxoacyl-[acyl-carrier-protein] reductase (n-C18:1) (rxn07993_c0), EC 1.1.1.100
   H+ + NADPH + 3-oxo-cis-vacc-11-enoyl-[acyl-carrier protein] <-> NADP + (R)-3-hydroxy-cis-vacc-11-enoyl-[acyl-carrier protein]  (cytosol)
   Genes: LR027880_1_312

70. 3-hydroxyacyl-[acyl-carrier-protein] dehydratase (n-C18:1) (rxn07980_c0), EC 4.2.1.59
   (R)-3-hydroxy-cis-vacc-11-enoyl-[acyl-carrier protein] -> H2O + trans-3-cis-11-vacceoyl-[acyl-carrier protein]  (cytosol)

71. enoyl-[acyl-carrier-protein] reductase (NADH) (n-C18:1) (rxn08398_c0), EC 1.3.1.9
   H+ + NADH + trans-3-cis-11-vacceoyl-[acyl-carrier protein] <-> NAD + Octadecenoyl-ACP  (cytosol)
   Genes: LR027880_1_310

72. beta-ketoacyl-ACP synthase (2) (rxn08766_c0), EC 2.3.1.180
   H+ + Acetyl-CoA + Malonyl-acyl-carrierprotein- -> CO2 + CoA + Acetoacetyl-ACP  (cytosol)
   Genes: LR027880_1_316

73. b-ketoacyl synthetase (Iso-C14:0) (rxn13667_c0), EC 2.3.1.179, 2.3.1.41
   12 H+ + 8 NADPH + 4 Malonyl-acyl-carrierprotein- + Iso-C6:0 ACP -> 4 H2O + 4 CO2 + 8 NADP + 4 ACP + Iso-C14:0 ACP  (cytosol)
   Genes: LR027880_1_313

74. b-ketoacyl synthetase (Iso-C15:0) (rxn13668_c0), EC 2.3.1.179, 2.3.1.41
   12 H+ + 8 NADPH + 4 Malonyl-acyl-carrierprotein- + Iso-C7:0 ACP -> 4 H2O + 4 CO2 + 8 NADP + 4 ACP + iso-C15:0 ACP  (cytosol)
   Genes: LR027880_1_313

75. b-ketoacyl synthetase (C15:0) (rxn13669_c0), EC 2.3.1.179, 2.3.1.41
   15 H+ + 10 NADPH + 5 Malonyl-acyl-carrierprotein- + Fatty Acid (n-C5:0 ACP) -> 5 H2O + 5 CO2 + 10 NADP + 5 ACP + pentadecanoyl-ACP (n-C15:0ACP)  (cytosol)
   Genes: LR027880_1_313

76. b-ketoacyl synthetase (Iso-C16:0) (rxn13671_c0), EC 2.3.1.179, 2.3.1.41
   15 H+ + 10 NADPH + 5 Malonyl-acyl-carrierprotein- + Iso-C6:0 ACP -> 5 H2O + 5 CO2 + 10 NADP + 5 ACP + Iso-C16:0 ACP  (cytosol)
   Genes: LR027880_1_313

77. b-ketoacyl synthetase (C17:0) (rxn13673_c0), EC 2.3.1.179, 2.3.1.41
   18 H+ + 12 NADPH + 6 Malonyl-acyl-carrierprotein- + Fatty Acid (n-C5:0 ACP) -> 6 H2O + 6 CO2 + 12 NADP + 6 ACP + heptadecanoyl-ACP (n-C17:0ACP)  (cytosol)
   Genes: LR027880_1_313